One subsystem of Path2Models BMID000000140292, a genome-scale metabolic model of Monodelphis domestica: 24 reactions and 49 genes.
The model assigns no subsystems; reactions are grouped by the KEGG pathway of their KEGG reaction, so a group may be only a fragment of its pathway. Arrows are two-way because the pipeline did not curate directions.

1. (S)-3-Hydroxybutanoyl-CoA hydro-lyase, EC 4.2.1.-, 4.2.1.116, 4.2.1.17, 4.2.1.55
   H2O + crotonoyl-CoA(4-) <-> (S)-3-hydroxybutanoyl-CoA(4-)  (intracellular)
   Genes: ECHS1 or HADHA

2. (S)-3-Hydroxybutanoyl-CoA:NAD+ oxidoreductase, EC 1.1.1.157, 1.1.1.211, 1.1.1.35
   H(+) + NADH(2-) + acetoacetyl-CoA(4-) <-> (S)-3-hydroxybutanoyl-CoA(4-) + NAD(+)  (intracellular)
   Genes: HADH

3. 4-Trimethylammoniobutanal:NAD+ 1-oxidoreductase, EC 1.2.1.3, 1.2.1.47
   H2O + NAD(+) + 4-trimethylammoniobutanal <-> 2 H(+) + NADH(2-) + 4-(trimethylammonio)butanoate  (intracellular)
   Genes: ALDH9A1 or ALDH7A1 or ALDH3A2 or ALDH2 or ALDH1B1

4. 4-Trimethylammoniobutanoate,2-oxoglutarate:oxygen oxidoreductase (3-hydroxylating), EC 1.14.11.1
   CO(2) + succinate(2-) + carnitine <-> 2-oxoglutarate + dioxygen + 4-(trimethylammonio)butanoate  (intracellular)
   Genes: BBOX1

5. L-2-aminoadipate:2-oxoglutarate aminotransferase, EC 2.6.1.39
   2-oxoglutarate + L-2-aminoadipate <-> 2-oxoadipate(2-) + L-glutamate  (intracellular)
   Genes: LOC100031005

6. 2-Oxoadipate:lipoamde 2-oxidoreductase(decarboxylating and acceptor-succinylating), EC 1.2.4.2
   2 H(+) + 2-oxoadipate(2-) + Enzyme N6-(lipoyl)lysine <-> CO(2) + [Dihydrolipoyllysine-residue succinyltransferase] S-glutaryldihydrolipoyllysine  (intracellular)
   Genes: OGDHL or OGDH

7. Glutaryl-CoA:dihydrolipoamide S-succinyltransferase, EC 2.3.1.61
   dihydrolipoylprotein + glutaryl-CoA(5-) <-> CoA + [Dihydrolipoyllysine-residue succinyltransferase] S-glutaryldihydrolipoyllysine  (intracellular)
   Genes: DLST

8. N6,N6,N6-Trimethyl-L-lysine,2-oxoglutarate:oxygen oxidoreductase (3-hydroxylating), EC 1.14.11.8
   CO(2) + succinate(2-) + 3-hydroxy-N(6),N(6),N(6)-trimethyl-L-lysine zwitterion <-> N(6),N(6),N(6)-trimethyl-L-lysine + 2-oxoglutarate + dioxygen  (intracellular)
   Genes: TMLHE

9. N6-(L-1,3-Dicarboxypropyl)-L-lysine:NADP+ oxidoreductase (L-lysine-forming), EC 1.5.1.7, 1.5.1.8
   H2O + L-saccharopine + NADP(+) <-> H(+) + 2-oxoglutarate + NADPH + L-lysinium(1+)  (intracellular)
   Genes: AASS

10. Protein lysine,2-oxoglutarate:oxygen oxidoreductase (5-hydroxylating), EC 1.14.11.4
   CO(2) + H2O + succinate(2-) + a [procollagen]-5-hydroxy-L-lysine <-> 2-oxoglutarate + dioxygen + Protein lysine  (intracellular)
   Genes: PLOD3 or PLOD1 or PLOD2

11. N6-(L-1,3-Dicarboxypropyl)-L-lysine:NAD+ oxidoreductase (L-lysine-forming), EC 1.5.1.7
   H2O + L-saccharopine + NAD(+) <-> H(+) + NADH(2-) + 2-oxoglutarate + L-lysinium(1+)  (intracellular)
   Genes: AASS

12. N6-(L-1,3-Dicarboxypropyl)-L-lysine:NAD+ oxidoreductase, EC 1.5.1.9
   H2O + L-saccharopine + NAD(+) <-> H(+) + NADH(2-) + allysine zwitterion + L-glutamate  (intracellular)
   Genes: AASS

13. L-2-Aminoadipate-6-semialdehyde:NAD+ 6-oxidoreductase, EC 1.2.1.-, 1.2.1.31
   H2O + allysine zwitterion + NAD(+) <-> 2 H(+) + NADH(2-) + L-2-aminoadipate  (intracellular)
   Genes: ALDH7A1

14. L-2-Aminoadipate-6-semialdehyde:NADP+ 6-oxidoreductase, EC 1.2.1.31
   H2O + allysine zwitterion + NADP(+) <-> 2 H(+) + L-2-aminoadipate + NADPH  (intracellular)
   Genes: ALDH7A1

15. Butanoyl-CoA:(acceptor) 2,3-oxidoreductase, EC 1.3.1.44, 1.3.8.1, 1.3.99.2
   H(+) + NADH(2-) + crotonoyl-CoA(4-) <-> butanoyl-CoA + NAD(+)  (intracellular)
   Genes: ACADS or ACOX3 or ACOX1 or ACADSB or ACADM

16. N6-(L-1,3-Dicarboxypropyl)-L-lysine:NADP+ oxidoreductase, EC 1.5.1.10, 1.5.1.9
   H2O + L-saccharopine + NADP(+) <-> H(+) + allysine zwitterion + NADPH + L-glutamate  (intracellular)
   Genes: AASS

17. L-Pipecolate:oxygen 1,6-oxidoreductase, EC 1.5.3.7
   H(+) + hydrogen peroxide + L-1-piperideine-6-carboxylate <-> dioxygen + L-pipecolate  (intracellular)
   Genes: PIPOX

18. L-Pipecolate:(acceptor) 1,6-oxidoreductase, EC 1.5.99.3
   H(+) + FADH2 + L-1-piperideine-6-carboxylate <-> L-pipecolate + FAD  (intracellular)
   Genes: PIPOX

19. R03875, EC 2.1.1.43, 2.1.1.59, 2.1.1.60
   H(+) + S-adenosyl-L-homocysteine + Protein N6-methyl-L-lysine <-> S-adenosyl-L-methionine + Protein lysine  (intracellular)
   Genes: KMT5B or SETD1A or SUV39H2 or ASH1L or SUV39H1 or KMT2C or LOC100022449 or NSD2 or KMT5A or EHMT1 or SETD2 or LOC100025021 or SETD7 or SETDB2 or NSD3 or KMT2A or NSD1 or SETD1B or SETDB1 or DOT1L

20. S-adenosyl-L-methionine:cytochrome-c-L-lysine N6-methyltransferase, EC 2.1.1.43, 2.1.1.59, 2.1.1.60
   S-adenosyl-L-homocysteine + protein N6,N6-dimethyl-L-lysine <-> S-adenosyl-L-methionine + Protein N6-methyl-L-lysine  (intracellular)
   Genes: KMT5B or SETD1A or SUV39H2 or ASH1L or SUV39H1 or KMT2C or LOC100022449 or NSD2 or KMT5A or EHMT1 or SETD2 or LOC100025021 or SETD7 or SETDB2 or NSD3 or KMT2A or NSD1 or SETD1B or SETDB1 or DOT1L

21. S-adenosyl-L-methionine:cytochrome-c-L-lysine N6-methyltransferase, EC 2.1.1.43, 2.1.1.59, 2.1.1.60
   S-adenosyl-L-homocysteine + Protein N6,N6,N6-trimethyl-L-lysine <-> S-adenosyl-L-methionine + protein N6,N6-dimethyl-L-lysine  (intracellular)
   Genes: KMT5B or SETD1A or SUV39H2 or ASH1L or SUV39H1 or KMT2C or LOC100022449 or NSD2 or KMT5A or EHMT1 or SETD2 or LOC100025021 or SETD7 or SETDB2 or NSD3 or KMT2A or NSD1 or SETD1B or SETDB1 or DOT1L

22. Glutaryl-CoA:(acceptor) 2,3-oxidoreductase (decarboxylating), EC 1.3.8.6, 1.3.99.7
   CO(2) + crotonoyl-CoA(4-) + a reduced electron-transfer flavoprotein <-> Electron-transferring flavoprotein + glutaryl-CoA(5-)  (intracellular)
   Genes: GCDH

23. Acetyl-CoA:acetyl-CoA C-acetyltransferase, EC 2.3.1.16, 2.3.1.9
   CoA + acetoacetyl-CoA(4-) <-> 2 acetyl-CoA(4-)  (intracellular)
   Genes: ACAT1 or ACAT2

24. UDPgalactose:procollagen-5-hydroxy-L-lysine D-galactosyltransferase, EC 2.4.1.50
   H(+) + UDP + procollagen 5-(D-galactosyloxy)-L-lysine <-> UDP-alpha-D-galactose + a [procollagen]-5-hydroxy-L-lysine  (intracellular)
   Genes: COLGALT1 or PLOD3 or COLGALT2

Genes: HADH, ECHS1, HADHA, ACAT1, ACAT2, LOC100031005, AASS, BBOX1, ALDH9A1, ALDH7A1, ALDH3A2, ALDH2, ALDH1B1, TMLHE, KMT5B, SETD1A, SUV39H2, ASH1L, SUV39H1, KMT2C, LOC100022449, NSD2, KMT5A, EHMT1, SETD2, LOC100025021, SETD7, SETDB2, NSD3, KMT2A, NSD1, SETD1B, SETDB1, DOT1L, COLGALT1, PLOD3, COLGALT2, PLOD1, PLOD2, OGDHL, OGDH, GCDH, PIPOX, DLST, ACADS, ACOX3, ACOX1, ACADSB, ACADM

Subsystem: Lysine degradation